AGORA 1.03 Bacteroides sp. 3_1_33FAA: Reactions with no subsystem
Organism: Bacteroides sp. 3_1_33FAA
10 reactions and 24 genes.

1. ATP synthase (four protons for one ATP)
   ADP [cytosol] + 4 H+ [extracellular space] + phosphate [cytosol] -> ATP [cytosol] + H2O [cytosol] + 3 H+ [cytosol]
   Genes: (457391.3.peg.2411 and 457391.3.peg.42 and 457391.3.peg.43 and 457391.3.peg.44 and 457391.3.peg.46 and 457391.3.peg.47 and 457391.3.peg.49 and 457391.3.peg.50) or (457391.3.peg.42 and 457391.3.peg.43 and 457391.3.peg.44 and 457391.3.peg.45 and 457391.3.peg.46 and 457391.3.peg.47 and 457391.3.peg.49 and 457391.3.peg.50)

2. cytochrome oxidase bd (ubiquinol-8: 2 protons)
   2 H+ [cytosol] + 0.5 O2 [cytosol] + Ubiquinol-8 [cytosol] -> H2O [cytosol] + 2 H+ [extracellular space] + Ubiquinone-8 [cytosol]
   Genes: 457391.3.peg.1822 or (457391.3.peg.202 and 457391.3.peg.203)

3. hydrogen:ferredoxin oxidoreductase
   Reduced ferredoxin -> Oxidized ferredoxin + Hydrogen  (cytosol)

4. hydrogenase (ubiquinone-8: 2 protons)
   Hydrogen [cytosol] + 2 H+ [cytosol] + Ubiquinone-8 [cytosol] -> 2 H+ [extracellular space] + Ubiquinol-8 [cytosol]
   Genes: 457391.3.peg.202

5. NADH dehydrogenase (ubiquinone-8 )
   H+ + NADH + Ubiquinone-8 -> NAD+ + Ubiquinol-8  (cytosol)
   Genes: 457391.3.peg.13 or 457391.3.peg.688

6. NADH dehydrogenase (ubiquinone-8 & 3.5 protons), EC 1.6.5.3
   4.5 H+ [cytosol] + NADH [cytosol] + Ubiquinone-8 [cytosol] -> 3.5 H+ [extracellular space] + NAD+ [cytosol] + Ubiquinol-8 [cytosol]
   Genes: 457391.3.peg.3506 and 457391.3.peg.3507 and 457391.3.peg.3508 and 457391.3.peg.3509 and 457391.3.peg.3510 and 457391.3.peg.3511 and 457391.3.peg.3512 and 457391.3.peg.3513 and 457391.3.peg.3514 and 457391.3.peg.3515

7. NADH dehydrogenase (demethylmenaquinone-8 & 0 protons)
   2-Demethylmenaquinone 8 + H+ + NADH -> 2-Demethylmenaquinol 8 + NAD+  (cytosol)
   Genes: 457391.3.peg.13 or 457391.3.peg.688

8. biomass525
   0.0078094 acyl carrier protein + 0.092476 Peptidoglycan polymer (n subunits) + 0.50006 L-alanine + 0.0078094 S-Adenosyl-L-methionine + 0.28827 L-argininium(1+) + 0.23468 L-asparagine + 0.23468 L-aspartate(1-) + 40.1701 ATP + 0.0078094 calcium(2+) + 0.0078094 Chloride + 0.0078094 CoA + 0.0078094 Co2+ + 0.12988 CTP + 0.0078094 Cu2+ + 0.08898 L-cysteine + 0.011747 dATP + 0.011747 dCTP + 0.011747 dGTP + DNA replication + 0.011747 dTTP + 0.0078094 FAD + 0.0078094 Fe2+ + 0.0078094 Fe3+ + 0.25601 L-glutamine + 0.25601 L-glutamate(1-) + 0.5958 Glycine + 0.2091 GTP + 34.7965 H2O + 0.092623 L-histidine + 0.28255 L-isoleucine + 0.0078094 potassium + 0.43866 L-leucine + 0.33355 L-lysinium(1+) + 0.14934 L-methionine + 0.0078094 magnesium + 0.0078094 Mn2+ + 0.0078094 NAD+ + 0.0078094 NADP+ + 0.18056 L-phenylalanine + 0.21543 L-proline + Protein biosynthesis + 0.0078094 Pyridoxal 5-phosphate + 0.0078094 Riboflavin + RNA transcription + 0.2097 L-serine + 0.0078094 sulfate + 0.24665 L-threonine + 0.055157 L-tryptophan + 0.13425 L-tyrosine + 0.092476 Undecaprenyl diphosphate + 0.14027 UTP + 0.4116 L-valine + 0.0078094 Zinc -> 0.092476 Peptidoglycan polymer (n-1 subunits) + 40 ADP + 0.0078094 apoprotein + Produced biomass + 40 H+ + 39.9922 phosphate + 0.6024 Diphosphate  (cytosol)

9. cytochrome oxidase bd (menaquinol-8: 2 protons)
   2 H+ [cytosol] + Menaquinol 8 [cytosol] + 0.5 O2 [cytosol] -> H2O [cytosol] + 2 H+ [extracellular space] + Menaquinone 8 [cytosol]
   Genes: 457391.3.peg.1822 or (457391.3.peg.202 and 457391.3.peg.203)

10. NADH dehydrogenase (menaquinone-8 & 0 protons)
   H+ + Menaquinone 8 + NADH -> Menaquinol 8 + NAD+  (cytosol)
   Genes: 457391.3.peg.13 or 457391.3.peg.688

Genes: 457391.3.peg.2411, 457391.3.peg.42, 457391.3.peg.43, 457391.3.peg.44, 457391.3.peg.46, 457391.3.peg.47, 457391.3.peg.49, 457391.3.peg.50, 457391.3.peg.45, 457391.3.peg.1822, 457391.3.peg.202, 457391.3.peg.203, 457391.3.peg.13, 457391.3.peg.688, 457391.3.peg.3506, 457391.3.peg.3507, 457391.3.peg.3508, 457391.3.peg.3509, 457391.3.peg.3510, 457391.3.peg.3511, 457391.3.peg.3512, 457391.3.peg.3513, 457391.3.peg.3514, 457391.3.peg.3515